iCN718 strain model 470.1579: Urea cycle and metabolism of amino groups
Organism: Acinetobacter baumannii strain 470.1579
20 reactions and 24 genes.

1. Glutamate 5-kinase, EC 2.7.2.11
   ATP C10H12N5O13P3 + L-Glutamate -> ADP C10H12N5O10P2 + L-Glutamate 5-phosphate  (cytosol)
   Genes: ABAYE0962

2. Glutamate-5-semialdehyde dehydrogenase, EC 1.2.1.41
   L-Glutamate 5-phosphate + H+ + NADPH -> L-Glutamate 5-semialdehyde + NADP+ + Phosphate  (cytosol)
   Genes: ABAYE3276

3. L-glutamate 5-semialdehyde dehydratase (spontaneous)
   L-Glutamate 5-semialdehyde <-> 1-Pyrroline-5-carboxylate + H2O + H+  (cytosol)

4. Pyrroline-5-carboxylate reductase, EC 1.5.1.2
   1-Pyrroline-5-carboxylate + 2 H+ + NADPH <-> NADP+ + L-Proline  (cytosol)
   Genes: ABAYE2533 or ABAYE3151

5. Pyrroline-5-carboxylate reductase(nadh), EC 1.5.1.2, 1.5.99.8
   1-Pyrroline-5-carboxylate + 2 H+ + NADH -> NAD+ + L-Proline  (cytosol)
   Genes: ABAYE2533 or ABAYE3151

6. N-acetylglutamate synthase, EC 2.3.1.1
   Acetyl-CoA + L-Glutamate -> N-Acetyl-L-glutamate + CoA + H+  (cytosol)
   Genes: ABAYE3105 or ABAYE3839

7. Acetylglutamate kinase, EC 2.7.2.8
   N-Acetyl-L-glutamate + ATP C10H12N5O13P3 -> N-Acetyl-L-glutamyl 5-phosphate + ADP C10H12N5O10P2  (cytosol)
   Genes: ABAYE2927

8. N-acetyl-g-glutamyl-phosphate reductase, EC 1.2.1.38
   N-Acetyl-L-glutamyl 5-phosphate + H+ + NADPH -> N-Acetyl-L-glutamate 5-semialdehyde + NADP+ + Phosphate  (cytosol)
   Genes: ABAYE1653

9. Acetylornithine transaminase, EC 2.6.1.11
   N-Acetyl-L-glutamate 5-semialdehyde + L-Glutamate -> N2-Acetyl-L-ornithine + 2-Oxoglutarate  (cytosol)
   Genes: ABAYE1625

10. Ornithine transacetylase, EC 2.3.1.35
   N2-Acetyl-L-ornithine + L-Glutamate <-> N-Acetyl-L-glutamate + Ornithine  (cytosol)
   Genes: ABAYE3105

11. Ornithine carbamoyltransferase, EC 2.1.3.3
   Carbamoyl phosphate + Ornithine -> L-Citrulline + H+ + Phosphate  (cytosol)
   Genes: ABAYE1571

12. Argininosuccinate synthase, EC 6.3.4.5
   L-Aspartate + ATP C10H12N5O13P3 + L-Citrulline <-> AMP C10H12N5O7P + N(omega)-(L-Arginino)succinate + H+ + Diphosphate  (cytosol)
   Genes: ABAYE2641

13. Argininosuccinate lyase, EC 4.3.2.1
   N(omega)-(L-Arginino)succinate <-> L-Arginine + Fumarate  (cytosol)
   Genes: ABAYE3511

14. N4 AcetylaminobutanalNAD oxidoreductase, EC 1.2.1.3
   H2O + N4 Acetylaminobutanal C6H11NO2 + NAD+ <-> 4 Acetamidobutanoate C6H10NO3 + 2 H+ + NADH  (cytosol)
   Genes: ABAYE1028 or ABAYE1460 or ABAYE2333 or ABAYE2837

15. 4-Aminobutyraldehyde:NAD+ oxidoreductase, EC 1.2.1, 1.2.1.3
   4-Aminobutanal + H2O + NADP+ <-> 4-Aminobutanoate + 2 H+ + NADPH  (cytosol)
   Genes: ABAYE1028 or ABAYE1460 or ABAYE2333 or ABAYE2837

16. Alpha-Aminobutyryl histidine hydrolase, EC 3.4.13.18, 3.4.13.20, 3.4.13.3
   4-Aminobutanoate + L-Histidine <-> H2O + Homocarnosine  (cytosol)
   Genes: ABAYE1209

17. Methylthioadenosine nucleosidase, EC 3.2.2.16, 3.2.2.9
   5-Methylthioadenosine + H2O <-> 5-Methylthio-D-ribose + Adenine  (cytosol)
   Genes: ABAYE3028 or ABAYE3846

18. GUANIDINOBUTANAMIDE-NH3-RXN, EC 3.5.1.4
   4 Guanidinobutanamide C5H13N4O + H2O <-> 4 Guanidinobutanoate C5H11N3O2 + Ammonium  (cytosol)
   Genes: ABAYE1700

19. Urease, EC 3.5.1.5
   H2O + 2 H+ + Urea CH4N2O <-> CO2 + 2 Ammonium  (cytosol)
   Genes: ABAYE2776 and ABAYE2777 and ABAYE2778

20. Allophanate hydrolase, EC 3.5.1.54
   Allophanate C2H3N2O3 + H2O + 3 H+ <-> 2 CO2 + 2 Ammonium  (cytosol)
   Genes: ABAYE2439

Genes: ABAYE0962, ABAYE3276, ABAYE2533, ABAYE3151, ABAYE3105, ABAYE3839, ABAYE2927, ABAYE1653, ABAYE1625, ABAYE1571, ABAYE2641, ABAYE3511, ABAYE1028, ABAYE1460, ABAYE2333, ABAYE2837, ABAYE3028, ABAYE3846, ABAYE1209, ABAYE1700, ABAYE2776, ABAYE2777, ABAYE2778, ABAYE2439